Pyrimidine catabolism in Acinetobacter lwoffii WJ10621
Subsystem of AGORA2 Acinetobacter lwoffii WJ10621, a genome-scale metabolic model of Acinetobacter lwoffii WJ10621, version 2.01. It holds 5 reactions and 5 genes.

1. Cytidine Deaminase, EC 3.5.4.5
   Cytidine + H2O + H+ => Ammonium + Uridine  (cytosol)
   Genes: g.23426.CDS.2848

2. Deoxycytidine Deaminase, EC 3.5.4.5
   Deoxycytidine + H2O + H+ => Deoxyuridine + Ammonium  (cytosol)
   Genes: g.23426.CDS.2848

3. DUTP Diphosphatase, EC 3.6.1.-, 3.6.1.23, 3.6.1.9
   dUTP + H2O => dUMP + H+ + Diphosphate  (cytosol)
   Genes: g.23426.CDS.1152 or g.23426.CDS.1544

4. 5-Nucleotidase (dUMP), EC 3.1.3.5, 3.1.3.89
   dUMP + H2O => Deoxyuridine + phosphate  (cytosol)
   Genes: g.23426.CDS.2704

5. P1,P4-Bis(5-nucleosyl)-tetraphosphate nucleotidohydrolase, EC 3.6.1.17
   H2O + P1,P4-Bis(5-uridyl) tetraphosphate; UppppU <=> 2 H+ + UMP + UTP  (cytosol)
   Genes: g.23426.CDS.786

Genes: g.23426.CDS.2848, g.23426.CDS.1152, g.23426.CDS.1544, g.23426.CDS.2704, g.23426.CDS.786